One subsystem of bin51.mdl (vicru93/Community-scale-metabolic-modelling-in-AD), a genome-scale metabolic model of an organism or community that the file does not name: 3 reactions and 3 genes.
The model file names no subsystems; reactions are grouped by the subsystem or pathway that their identifiers have in BiGG, VMH, KEGG or MetaCyc, so a group may be only a fragment of its pathway.

reaction | equation | compartment | EC | gene rule | PMID
4-fumarylacetoacetate fumarylhydrolase | H+ + Fumarate + Acetoacetate <=> H2O + Fumarylacetoacetate | cytosol | 3.7.1.2 | bin51.fa_assembly.RAST.CDS.1972 and bin51.fa_assembly.RAST.CDS.1972_mRNA | -
L-tyrosine carboxy-lyase (tyramine-forming) | H+ + L-Tyrosine => CO2 + Tyramine | cytosol | 4.1.1.25, 4.1.1.28 | bin51.fa_assembly.RAST.CDS.2194 | -
3,4-Dihydroxy-L-phenylalanine carboxy-lyase | H+ + L-Dopa => CO2 + Dopamine | cytosol | 4.1.1.25, 4.1.1.28 | bin51.fa_assembly.RAST.CDS.2194 | -

Subsystem: Tyrosine metabolism